One subsystem of 374_genome (pavan-kumar-s/community_modelling), a genome-scale metabolic model of an organism or community that the file does not name: 3 reactions and 2 genes.

- O-Acetyl-L-serine + H2S -> Acetate + L-Cysteine in the cytosol. O3-acetyl-L-serine:hydrogen-sulfide 2-amino-2-carboxyethyltransferase (EC 2.5.1.47), encoded by NODE_1_537918_536989.
- 2-Oxoglutarate + phosphoserine <-> L-Glutamate + 3-Phosphonooxypyruvate in the cytosol. 3-Phosphoserine:2-oxoglutarate aminotransferase (EC 2.6.1.52), encoded by NODE_1_625861_624770.
- 2-Oxoglutarate + 4-(Phosphonooxy)-threonine <-> L-Glutamate + 2-Oxo-3-hydroxy-4-phosphobutanoate in the cytosol. O-Phospho-4-hydroxy-L-threonine:2-oxoglutarate aminotransferase (EC 2.6.1.52), encoded by NODE_1_625861_624770.

Subsystem: L-cysteine biosynthesis IX (Trichomonas vaginalis)